Thiamine metabolism in Yersinia enterocolitica subsp palearctica 105 5Rr
Subsystem of AGORA2 Yersinia enterocolitica subsp palearctica 105 5Rr, a genome-scale metabolic model of Yersinia enterocolitica subsp palearctica 105 5Rr, version 2.01. It holds 14 reactions and 20 genes.

1. 4-amino-5-hydroxymethyl-2-methylpyrimidine synthetase
   5-amino-1-(5-phospho-D-ribosyl)imidazole + H2O => 4-Amino-5-hydroxymethyl-2-methylpyrimidine + glycolaldehyde + 0.5 O2 + phosphate  (cytosol)
   Genes: YE105_RS01600
   MetaNetX MNXR80464

2. hydroxymethylpyrimidine kinase (ATP), EC 2.7.1.49
   4-Amino-5-hydroxymethyl-2-methylpyrimidine + ATP => 4-Amino-2-methyl-5-phosphomethylpyrimidine + ADP + H+  (cytosol)
   Genes: YE105_RS15815
   MetaNetX MNXR2985

3. phosphomethylpyrimidine kinase, EC 2.7.4.7
   4-Amino-2-methyl-5-phosphomethylpyrimidine + ATP => 2-Methyl-4-amino-5-hydroxymethylpyrimidine diphosphate + ADP  (cytosol)
   Genes: 994476.3.3276_18.peg
   MetaNetX MNXR69768

4. thiamine-phosphate diphosphorylase, EC 2.5.1.3
   2-Methyl-4-amino-5-hydroxymethylpyrimidine diphosphate + 4-Methyl-5-(2-phosphoethyl)-thiazole + H+ => Diphosphate + Thiamin monophosphate  (cytosol)
   Genes: YE105_RS01595
   MetaNetX MNXR55960

5. thiamine-phosphate kinase, EC 2.7.4.16
   ATP + Thiamin monophosphate => ADP + Thiamine diphosphate  (cytosol)
   Genes: YE105_RS05845

6. Thiamine-phosphate diphosphorylase
   2-Methyl-4-amino-5-hydroxymethylpyrimidine diphosphate + 4-Methyl-5-[2-(phosphonooxy)ethyl]-1,3-thiazole-2-carboxylate + 2 H+ <=> CO2 + Diphosphate + Thiamin monophosphate  (cytosol)
   Genes: 994476.3.311_5.peg

7. 4-amino-2-methyl-5-phosphomethylpyrimidine synthetase
   5-amino-1-(5-phospho-D-ribosyl)imidazole + H2O + NAD+ => 4-Amino-2-methyl-5-phosphomethylpyrimidine + 2 Formate + 3 H+ + NADH  (cytosol)
   MetaNetX MNXR68362

8. 4-amino-2-methyl-5-phosphomethylpyrimidine synthetase
   5-amino-1-(5-phospho-D-ribosyl)imidazole + S-Adenosyl-L-methionine => 4-Amino-2-methyl-5-phosphomethylpyrimidine + carbon monoxide + 5-Deoxyadenosine + Formate + 2 H+ + L-methionine  (cytosol)
   Genes: 994476.3.312_16.peg

9. tRNA uracil 4-sulfurtransferase
   Adenylyl-[ThiS protein] + S-sulfanylcysteine-[IscS protein] + NADPH <=> AMP + HS-[IscS protein] + NADP+ + Thiocarboxy-[ThiS protein]  (cytosol)
   Genes: 994476.3.1182_15.peg

10. Thiazole synthase
   1-deoxy-D-xylulose 5-phosphate + Iminoglycine + Thiocarboxy-[ThiS protein] <=> 2-[(2R,5Z)-2-Carboxy-4-methylthiazol-5(2H)-ylidene]ethyl phosphate + 2 H2O + H+ + [ThiS protein]  (cytosol)
   Genes: 994476.3.308.peg

11. thiazole phosphate synthesis
   ATP + L-cysteine + 1-deoxy-D-xylulose 5-phosphate + L-tyrosine => 4-Hydroxy-benzyl alcohol + 4-Methyl-5-(2-phosphoethyl)-thiazole + L-alanine + AMP + CO2 + H2O + H+ + Diphosphate  (cytosol)
   Genes: unknown gene and YE105_RS01580 and YE105_RS01590 and YE105_RS01585 and WP_032899846.1 and unknown gene
   MetaNetX MNXR69971

12. thiamine kinase, EC 2.7.1.89
   ATP + Thiamin => ADP + H+ + Thiamin monophosphate  (cytosol)
   Genes: (WP_013650038.1 or YE105_RS13005) or WP_013650581.1

13. thiaminase, EC 3.5.99.2
   H2O + Thiamin => 4-Amino-5-hydroxymethyl-2-methylpyrimidine + 4-Methyl-5-(2-hydroxyethyl)-thiazole + H+  (cytosol)
   Genes: YE105_RS06645 or WP_005163359.1
   MetaNetX MNXR5106

14. hydroxyethylthiazole kinase, EC 2.7.1.50
   4-Methyl-5-(2-hydroxyethyl)-thiazole + ATP => 4-Methyl-5-(2-phosphoethyl)-thiazole + ADP + H+  (cytosol)
   Genes: YE105_RS17090 or WP_013650383.1
   MetaNetX MNXR2946

Genes: YE105_RS01600, 994476.3.312_16.peg, 994476.3.308.peg, YE105_RS17090, WP_013650383.1, YE105_RS15815, 994476.3.3276_18.peg, 994476.3.1182_15.peg, YE105_RS01580, YE105_RS01590, YE105_RS01585, WP_032899846.1, WP_013650038.1, YE105_RS13005, WP_013650581.1, YE105_RS06645, WP_005163359.1, YE105_RS05845, YE105_RS01595, 994476.3.311_5.peg